Organism: Rattus norvegicus
Category: Metabolite Pathway / Metabolic
Propagated by homology from SMP0018124

## Reactions and transport
1. NADH + Dihydroxyacetone phosphate + Hydrogen Ion => NAD + Glycerol 3-phosphate; catalysed by Glycerol-3-phosphate dehydrogenase [NAD(+)], cytoplasmic (Gpd1l)
2. Palmityl-CoA + Glycerol 3-phosphate => Coenzyme A + LPA(16:0/0:0); catalysed by Glycerol-3-phosphate acyltransferase 2, mitochondrial (Gpat2)
3. Transport: LPA(16:0/0:0) [Mitochondrial Outer Membrane] => LPA(16:0/0:0) [Endoplasmic Reticulum Membrane]
4. LPA(16:0/0:0) + Stearidonoyl-CoA => Coenzyme A + PA(16:0/18:4(6Z,9Z,12Z,15Z)); catalysed by 1-acylglycerol-3-phosphate O-acyltransferase 1
5. PA(16:0/18:4(6Z,9Z,12Z,15Z)) + Water => DG(16:0/18:4(6Z,9Z,12Z,15Z)/0:0) + Phosphate; catalysed by Lipin 2
6. DG(16:0/18:4(6Z,9Z,12Z,15Z)/0:0) + Tetracosanoyl-CoA => Coenzyme A + TG(16:0/18:4(6Z,9Z,12Z,15Z)/24:0); catalysed by Diacylglycerol O-acyltransferase (Dgat1)

## Linked pathways
Glycolysis via Dihydroxyacetone phosphate

## Proteins
Glycerol-3-phosphate dehydrogenase [NAD(+)] (Gpd1l, D3ZAP9); Glycerol-3-phosphate acyltransferase 2, mitochondrial (Gpat2, D3ZI76); 1-acylglycerol-3-phosphate O-acyltransferase 1; Lipin 2; Diacylglycerol O-acyltransferase 1 (Dgat1, Q9ERM3)

## Metabolites
Coenzyme A; DG(16:0/18:4(6Z,9Z,12Z,15Z)/0:0); Dihydroxyacetone phosphate; Glycerol 3-phosphate; Hydrogen Ion; LPA(16:0/0:0); NAD; NADH; PA(16:0/18:4(6Z,9Z,12Z,15Z)); Palmityl-CoA; Phosphate; Stearidonoyl-CoA; TG(16:0/18:4(6Z,9Z,12Z,15Z)/24:0); Tetracosanoyl-CoA; Water

## Summary
A triglyceride (TG, triacylglycerol, TAG, or triacylglyceride) is an ester derived from glycerol and three fatty acids. Triglycerides are the main constituents of body fat in humans and other animals, as well as vegetable fat. They are also present in the blood to enable the bidirectional transference of adipose fat and blood glucose from the liver, and are a major component of human skin oils (Wikipedia). De novo biosynthesis of triglycerides is also known as the phosphatidic acid pathway, and it is mainly associated with the liver and adipose tissue. All membrane-localized enzymes are coloured dark green in the image. First, dihydroxyacetone phosphate (or glycerone phosphate) from glycolysis is used by the cytosolic enzyme glycerol-3-phosphate dehydrogenase [NAD(+)] to synthesize sn-glycerol 3-phosphate. Second, the mitochondrial outer membrane enzyme glycerol-3-phosphate acyltransferase esterifies an acyl-group to the sn-1 position of sn-glycerol 3-phosphate to form 1-acyl-sn-glycerol 3-phosphate (lysophosphatidic acid or LPA). The next three steps are localized to the endoplasmic reticulum membrane. The enzyme 1-acyl-sn-glycerol-3-phosphate acyltransferase converts LPA into phosphatidic acid (1,2-diacyl-sn-glycerol 3-phosphate) by esterifying an acyl-group to the sn-2 position of the glycerol backbone. Next, magnesium-dependent phosphatidate phosphatase catalyzes the conversion of phosphatidic acid into diacylglycerol. Last, the enzyme diacylglycerol O-acyltransferase synthesizes triacylglycerol from diacylglycerol and a fatty acyl-CoA.

## References
PMID 15057822, PMID 22673903

Pathway: De Novo Triacylglycerol Biosynthesis TG(16:0/18:4(6Z,9Z,12Z,15Z)/24:0) (SMP0089330, PW090350)